One subsystem of Path2Models BMID000000141077, a genome-scale metabolic model of Helicobacter bizzozeronii (strain CIII-1): 2 reactions and 3 genes.
The model assigns no subsystems; reactions are grouped by the KEGG pathway of their KEGG reaction, so a group may be only a fragment of its pathway. Arrows are two-way because the pipeline did not curate directions.

reaction | equation | compartment | EC | gene rule | PMID
succinyl-CoA:acetoacetate CoA-transferase | acetoacetate + succinyl-CoA(5-) <=> acetoacetyl-CoA(4-) + succinate(2-) | intracellular | 2.8.3.5 | HBZC1_00390 or HBZC1_00400 | -
Acetyl-CoA:acetyl-CoA C-acetyltransferase | CoA + acetoacetyl-CoA(4-) <=> 2 acetyl-CoA(4-) | intracellular | 2.3.1.16, 2.3.1.9 | HBZC1_00380 | -

Genes: HBZC1_00380, HBZC1_00390, HBZC1_00400

Subsystem: Synthesis and degradation of ketone bodies